iML1515_trimmed (MathCancer/PhysiCell): Metabolite Repair
Organism: Escherichia coli str. K-12 substr. MG1655
8 reactions and 2 genes.
The model file names no subsystems; reactions are grouped by the subsystem or pathway that their identifiers have in BiGG, VMH, KEGG or MetaCyc, so a group may be only a fragment of its pathway.

1. NADH hydratase
   H2O + NADH -> (R)-NADHX  (cytosol)
   Genes: gapA (can also be spontaneous)

2. NADHX epimerase
   Adenosine 5'-(3-{5-[(2S)-5-carbamoyl-2-hydroxy-3,4-dihydropyridin-1-yl]-5-deoxy-?-D-ribofuranosyl} dihydrogen diphosphate) <-> (R)-NADHX  (cytosol)
   Genes: nnr

3. NADPH hydratase
   H2O + NADPH -> (R)-NADPHX  (cytosol)
   Genes: gapA (can also be spontaneous)

4. NADPHX epimerase
   (R)-NADPHX <-> (S)-NADPHX  (cytosol)
   Genes: nnr

5. NADPHX dehydratase
   ADP + (S)-NADPHX -> AMP + H+ + NADPH + Phosphate  (cytosol)
   Genes: nnr

6. NADPH hydratase
   H2O + NADPH -> (S)-NADPHX  (cytosol)
   Genes: gapA (can also be spontaneous)

7. NADH hydratase
   H2O + NADH -> Adenosine 5'-(3-{5-[(2S)-5-carbamoyl-2-hydroxy-3,4-dihydropyridin-1-yl]-5-deoxy-?-D-ribofuranosyl} dihydrogen diphosphate)  (cytosol)
   Genes: gapA (can also be spontaneous)

8. NADHX dehydratase
   ADP + Adenosine 5'-(3-{5-[(2S)-5-carbamoyl-2-hydroxy-3,4-dihydropyridin-1-yl]-5-deoxy-?-D-ribofuranosyl} dihydrogen diphosphate) -> AMP + H+ + NADH + Phosphate  (cytosol)
   Genes: nnr

Genes: nnr, gapA